bin_15_metaspades (gzampieri/coco_paper): PHAs Metabolism
Organism: an organism or community that the file does not name
4 reactions.
The model file names no subsystems; reactions are grouped by the subsystem or pathway that their identifiers have in BiGG, VMH, KEGG or MetaCyc, so a group may be only a fragment of its pathway.

1. 3 Hydroxyacyl ACPCoA Transacylase
   (R)-3-Hydroxydodecanoyl-[acyl-carrier protein] + CoA <=> Acyl carrier protein + (R)-3-Hydroxydodecanoyl-CoA  (cytosol)

2. 3 Hydroxyacyl ACPCoA Transacylase
   (R)-3-Hydroxyoctanoyl-[acyl-carrier protein] + CoA <=> Acyl carrier protein + (R)-Hydroxyoctanoyl-CoA  (cytosol)

3. 3R  3 Hydroxyacyl CoANADP oxidoreductase, EC 1.1.1.36
   3-Oxooctanoyl-CoA + H+ + NADPH <=> NADP+ + (R)-Hydroxyoctanoyl-CoA  (cytosol)

4. R  Hydroxyacyl CoANADP oxidoreductase
   3-Oxododecanoyl-CoA + H+ + NADPH <=> NADP+ + (R)-3-Hydroxydodecanoyl-CoA  (cytosol)